Pyrimidine metabolism in Kingella kingae KK12
Subsystem of 1305786.3 (emmamglass/ProbioticsAndWomensHealth), a genome-scale metabolic model of Kingella kingae KK12. It holds 45 reactions and 42 genes.
The model file names no subsystems; reactions are grouped by the subsystem or pathway that their identifiers have in BiGG, VMH, KEGG or MetaCyc, so a group may be only a fragment of its pathway.
The model names genes by KEGG entries, such as nma:NMA1129. These are probably homologs, not this organism's own genes.

reaction | equation | compartment | EC | gene rule | PMID
rxn01025_c: 5-Methylcytosine aminohydrolase | 5-Methylcytosine + H2O + H+ <=> Thymine + NH3 | cytosol | 3.5.4.1 | nma:NMA1129 | -
rxn01146_c: Thymidine:Phosphate Deoxy-Alpha-D-Ribosyltransferase | Thymidine + Phosphate <=> deoxyribose-1-phosphate + Thymine | cytosol | 2.4.2.2, 2.4.2.4 | kki:KKKWG1_1266 | -
rxn01799_c: deoxyuridine:orthophosphate 2-deoxy-D-ribosyltransferase | Deoxyuridine + Phosphate <=> Uracil + deoxyribose-1-phosphate | cytosol | 2.4.2.1, 2.4.2.23, 2.4.2.3 | kki:KKKWG1_1266 or kki:KKKWG1_1160 | -
rxn29942_c: UMP diphosphorylase | Uracil + PRPP => PPi + H+ + UMP | cytosol | 2.4.2.9 | kki:KKKWG1_1515 | -
rxn32095_c: Ump Kinase | UMP + ATP + H+ <=> ADP + UDP | cytosol | 2.7.4.14, 2.7.4.22, 2.7.4.4 | kki:KKKWG1_1039 or kki:KKKWG1_0437 | -
rxn31059_c: Rxnqt-4150 | H2O + UMP => Phosphate + Uridine | cytosol | 3.1.3.5 | kki:KKKWG1_2139 or mdv:C5Q96_06450 or kki:KKKWG1_1857 or hip:CGSHiEE_04680 or vpn:A21D_00711 | -
rxn33463_c: Cytidine Deaminase | H2O + H+ + Cytidine <=> NH3 + Uridine | cytosol | 3.5.4.5 | kki:KKKWG1_1392 | -
rxn27766_c: Cytidylate Kinase | CMP + ATP + H+ <=> ADP + CDP | cytosol | 2.7.4.14, 2.7.4.25 | kki:KKKWG1_1039 | -
rxn30430_c: 2'-Deoxycytidine diphosphate:oxidized-thioredoxin 2'-oxidoreductase | CDP + trdrd <=> dCDP + H2O + trdox | cytosol | 1.17.4.1 | kki:KKKWG1_1569 or kki:KKKWG1_0866 | -
rxn28376_c: Cytidylate Kinase | dCMP + ATP + H+ <=> ADP + dCDP | cytosol | 2.7.4.14, 2.7.4.25 | kki:KKKWG1_1039 | -
rxn32308_c: Dcdp Phosphotransferase | ATP + dCDP <=> dCTP + ADP | cytosol | 2.7.4.6 | kki:KKKWG1_1200 | -
rxn32567_c: Dctp Deaminase | H2O + H+ + dCTP <=> NH3 + dUTP | cytosol | 3.5.4.13 | kki:KKKWG1_1044 | -
rxn32257_c: Dutp Pyrophosphatase | dUTP + H2O => dUMP + PPi + 2 H+ | cytosol | 3.6.1.19, 3.6.1.23 | gct:GC56T3_0826 or kki:KKKWG1_1353 or kki:KKKWG1_1135 | -
rxn29956_c: 5'-Nucleotidase (Dump) | H2O + dUMP => Phosphate + Deoxyuridine | cytosol | 3.1.3.5 | kki:KKKWG1_2139 or mdv:C5Q96_06450 or kki:KKKWG1_1857 or hip:CGSHiEE_04680 or vpn:A21D_00711 | -
rxn01800_c: Deoxycytidine aminohydrolase | H2O + H+ + Deoxycytidine <=> NH3 + Deoxyuridine | cytosol | 3.5.4.14, 3.5.4.5 | kki:KKKWG1_1392 | -
rxn30447_c: ATP:dUMP phosphotransferase | ATP + H+ + dUMP <=> ADP + dUDP | cytosol | 2.7.4.4, 2.7.4.9 | kki:KKKWG1_2219 | -
rxn30431_c: 2'-Deoxyuridine 5'-diphosphate:oxidized-thioredoxin | UDP + trdrd <=> dUDP + trdox + H2O | cytosol | 1.17.4.1 | kki:KKKWG1_1569 or kki:KKKWG1_0866 | -
rxn33340_c: Dudp Phosphotransferase | ATP + dUDP <=> ADP + dUTP | cytosol | 2.7.4.6 | kki:KKKWG1_1200 | -
rxn32758_c: Thioredoxin Reductase (Nadph) | NADPH + H+ + trdox <=> NADP + trdrd | cytosol | 1.6.4.5, 1.8.1.9 | mkn:MKAN_27165 or hdl:HALDL1_09755 or nge:Natgr_3698 or ipo:Ilyop_2474 or mauu:NCTC10437_03774 | -
rxn32556_c: 5,10-Methylenetetrahydrofolate:dUMP C-methyltransferase | 5-10-Methylenetetrahydrofolate + dUMP => dTMP + Dihydrofolate | cytosol | 2.1.1.45 | kki:KKKWG1_1517 | -
rxn29955_c: 5'-nucleotidase (dTMP) | dTMP + H2O => Phosphate + Thymidine | cytosol | 3.1.3.35, 3.1.3.5 | kki:KKKWG1_2139 or mdv:C5Q96_06450 or kki:KKKWG1_1857 or hip:CGSHiEE_04680 or vpn:A21D_00711 | -
rxn33672_c: Thymidylate Kinase | ATP + H+ + dTMP <=> dTDP + ADP | cytosol | 2.7.4.12, 2.7.4.13, 2.7.4.9 | kki:KKKWG1_2219 | -
rxn32898_c: Dtdp Phosphotransferase | ATP + dTDP <=> TTP + ADP | cytosol | 2.7.4.6 | kki:KKKWG1_1200 | -
rxn32981_c: ATP:CDP phosphotransferase | ATP + CDP <=> ADP + CTP | cytosol | 2.7.4.6 | kki:KKKWG1_1200 | -
rxn00407_c: CTP aminohydrolase | H2O + CTP + H+ <=> NH3 + UTP | cytosol | 3.5.4.13 | kki:KKKWG1_1044 | -
rxn33242_c: CTP synthase | H2O + ATP + L-Glutamine + UTP => ADP + Phosphate + L-Glutamate + CTP + 2 H+ | cytosol | 6.3.4.2 | hhm:BN341_18130 or kki:KKKWG1_1685 | -
rxn32058_c: Utp:Ammonia Ligase (Adp-Forming) | ATP + NH3 + UTP => ADP + Phosphate + CTP + 2 H+ | cytosol | 6.3.4.2 | hhm:BN341_18130 or kki:KKKWG1_1685 | -
rxn33550_c: ATP:UDP phosphotransferase | ATP + UDP <=> ADP + UTP | cytosol | 2.7.4.6 | kki:KKKWG1_1200 | -
rxn19341_c: 2',3'-Cyclic UMP 3'-nucleotidohydrolase | 2',3'-Cyclic UMP + H2O <=> 3'-UMP + H+ | cytosol | 3.1.4.16 | kki:KKKWG1_0298 or vpn:A21D_00711 | -
rxn17767_c: 3'-nucleotidase (3'-UMP) | H2O + 3'-UMP => Uridine + Phosphate | cytosol | 3.1.3.6 | kki:KKKWG1_0298 or vpn:A21D_00711 | -
rxn19340_c: 2',3'-Cyclic CMP 3'-nucleotidohydrolase | 2',3'-Cyclic CMP + H2O <=> 3'-CMP + H+ | cytosol | 3.1.4.16 | kki:KKKWG1_0298 or vpn:A21D_00711 | -
rxn17766_c: 3'-nucleotidase (3'-cMP) | H2O + 3'-CMP => Cytidine + Phosphate | cytosol | 3.1.3.6 | kki:KKKWG1_0298 or vpn:A21D_00711 | -
rxn29952_c: 5'-Nucleotidase (Dcmp) | H2O + dCMP => Deoxycytidine + Phosphate | cytosol | 3.1.3.-, 3.1.3.5 | kki:KKKWG1_2139 or mdv:C5Q96_06450 or kki:KKKWG1_1857 or hip:CGSHiEE_04680 or vpn:A21D_00711 | -
rxn32982_c: Cytidine-5'-Monophosphate Phosphohydrolase | H2O + CMP => Phosphate + Cytidine | cytosol | 3.1.3.5, 3.1.3.91 | kki:KKKWG1_2139 or mdv:C5Q96_06450 or kki:KKKWG1_1857 or hip:CGSHiEE_04680 or vpn:A21D_00711 | -
rxn15049_c: Cytidine-5'-Monophosphate Phosphoribohydrolase | H2O + CMP <=> Cytosine + alpha-D-Ribose 5-phosphate | cytosol | 3.2.2.10 | sed:SeD_A3291 | -
rxn00717_c: Cytosine aminohydrolase | Cytosine + H2O + H+ => Uracil + NH3 | cytosol | 3.5.4.1 | nma:NMA1129 | -
rxn00107_c: Atp:2'-Deoxy-5-Hydroxymethylcytidine-5'-Diphosphate Phosphotransferase | 2'-Deoxy-5-hydroxymethylcytidine-5'-diphosphate + ATP <=> 2'-Deoxy-5-hydroxymethylcytidine-5'-triphosphate + ADP | cytosol | 2.7.4.6 | kki:KKKWG1_1200 | -
rxn38060_c: CARBPSYN-RXN | H2O + 2 ATP + L-Glutamine + H2CO3 => 2 ADP + Phosphate + L-Glutamate + 2 H+ + Carbamoylphosphate | cytosol | 6.3.5.5 | kki:KKKWG1_0690 or kki:KKKWG1_0692 or haxi:HAALTHF_04080n | -
rxn35448_c: ASPCARBTRANS-RXN | Carbamoylphosphate + L-Aspartate => N-Carbamoyl-L-aspartate + Phosphate + H+ | cytosol | 2.1.3.2 | kki:KKKWG1_1109 or kki:KKKWG1_1110 | -
rxn35449_c: Dihydroorotase | H+ + N-Carbamoyl-L-aspartate <=> H2O + S-Dihydroorotate | cytosol | 3.5.2.3 | kki:KKKWG1_1089 | -
rxn01361_c: (S)-Dihydroorotate:Nad+ Oxidoreductase | S-Dihydroorotate + NAD <=> Orotate + NADH + H+ | cytosol | 1.3.1.14, 1.3.3.2 | tpe:Tpen_1161 or abi:Aboo_0832 | -
rxn31423_c: (S)-dihydroorotate:quinone oxidoreductase | Chinone + S-Dihydroorotate <=> Quinol + Orotate | cytosol | 1.3.5.2 | kki:KKKWG1_1095 | -
rxn38243_c: OPRT | PPi + H+ + Orotidylic acid <=> PRPP + Orotate | cytosol | 2.4.2.10 | kki:KKKWG1_1229 | -
rxn16149_c: 3-Hydroxypropionate:Nadp+ Oxidoreductase | Hydracrylic acid + NADP <=> 3-Oxopropanoate + NADPH + H+ | cytosol | 1.1.1.-, 1.1.1.298 | kki:KKKWG1_0459 | -
rxn38244_c: ODCase | Orotidylic acid + H+ => CO2 + UMP | cytosol | 4.1.1.23 | kki:KKKWG1_1694 | -

Genes: nma:NMA1129, kki:KKKWG1_1569, kki:KKKWG1_0866, kki:KKKWG1_1039, kki:KKKWG1_0437, kki:KKKWG1_1266, kki:KKKWG1_1160, gct:GC56T3_0826, kki:KKKWG1_1353, kki:KKKWG1_1135, kki:KKKWG1_0298, vpn:A21D_00711, kki:KKKWG1_1109, kki:KKKWG1_1110, kki:KKKWG1_2139, mdv:C5Q96_06450, kki:KKKWG1_1857, hip:CGSHiEE_04680, mkn:MKAN_27165, hdl:HALDL1_09755, nge:Natgr_3698, ipo:Ilyop_2474, mauu:NCTC10437_03774, sed:SeD_A3291, kki:KKKWG1_1392, tpe:Tpen_1161, abi:Aboo_0832, kki:KKKWG1_2219, kki:KKKWG1_1089, hhm:BN341_18130, kki:KKKWG1_1685, kki:KKKWG1_1095, kki:KKKWG1_1517, kki:KKKWG1_1200, kki:KKKWG1_0690, kki:KKKWG1_0692, haxi:HAALTHF_04080n, kki:KKKWG1_1044, kki:KKKWG1_0459, kki:KKKWG1_1694, kki:KKKWG1_1229, kki:KKKWG1_1515